One subsystem of AAA024D14Balanced (celawson87/reverseEcology), a genome-scale metabolic model of an organism or community that the file does not name: 3 reactions and 2 genes.

reaction | equation | compartment | EC | gene rule | PMID
fumarate reductase | Fumarate + Menaquinol 8 <-> Succinate + Menaquinone 8 | cytoplasm | 1.3.99.1 | (kb|g.236155.CDS.159 and kb|g.236155.CDS.158) or kb|g.236155.CDS.158 | -
fumarate reductase | Fumarate + 2-Demethylmenaquinol 8 <-> Succinate + 2-Demethylmenaquinone 8 | cytoplasm | 1.3.99.1 | (kb|g.236155.CDS.159 and kb|g.236155.CDS.158) or kb|g.236155.CDS.158 | -
succinate dehydrogenase (irreversible) | Succinate + Ubiquinone-8 <-> Fumarate + Ubiquinol-8 | cytoplasm | 1.3.99.1 | (kb|g.236155.CDS.159 and kb|g.236155.CDS.158) or kb|g.236155.CDS.158 | -

Subsystem: YgfZ|TCA Cycle|Succinate dehydrogenase|Serine-glyoxylate cycle